Biotin metabolism in Bacteroides stercoris
Subsystem of 46506.2062 (emmamglass/Bacterial_Pathogens_GENRE_Database), a genome-scale metabolic model of Bacteroides stercoris. It holds 7 reactions and 7 genes.
The model file names no subsystems; reactions are grouped by the subsystem or pathway that their identifiers have in BiGG, VMH, KEGG or MetaCyc, so a group may be only a fragment of its pathway.
Identifiers like bun:Bun01g_14860 are KEGG genes, often of other species, which seem to stand in for this genome's matching genes.

1. Biotin:CoA ligase (AMP-forming), EC 6.2.1.11, 6.3.4.10, 6.3.4.11
   BIOT + ATP → Biotinyl-5-AMP + PPi  (cytosol)
   Genes: bun:Bun01g_14860

2. Biotinyl-5'-AMP:apo-[carboxylase] ligase (AMP-forming), EC 6.3.4.10, 6.3.4.11, 6.3.4.15
   Apo-[carboxylase] + Biotinyl-5-AMP ⇌ Holo-[carboxylase] + AMP + 2 H+  (cytosol)
   Genes: bun:Bun01g_14860

3. 6-Carboxyhexanoyl-Coa:L-Alanine C-Carboxyhexanoyltransferase (Decarboxylating), EC 2.3.1.47
   Pimeloyl-CoA + L-Alanine + H+ ⇌ 8-Amino-7-oxononanoate + CoA + CO2  (cytosol)
   Genes: bhl:Bache_2319 or bhl:Bache_2093

4. 7,8-diaminonanoate transaminase, EC 2.6.1.62
   8-Amino-7-oxononanoate + S-Adenosyl-L-methionine ⇌ S-Adenosyl-4-methylthio-2-oxobutanoate + 7-8-Diaminononanoate  (cytosol)
   Genes: bcae:A4V03_11300

5. 7,8-Diaminononanoate:carbon-dioxide cyclo-ligase, EC 6.3.3.3
   7-8-Diaminononanoate + ATP + CO2 → Dethiobiotin + ADP + Phosphate + 3 H+  (cytosol)
   Genes: bhl:Bache_2090

6. Pimelyl-[Acyl-Carrier Protein] Methyl Ester Hydrolase, EC 3.1.1.85
   O-[S-(6-methoxycarbonylhexanoyl)pantetheine-4'-phosphoryl]-L-serine(1-) residue + H2O ⇌ 7-Hydroxy-7-oxoheptanoyl-[acyl-carrier protein] + Methanol  (cytosol)
   Genes: bhl:Bache_2092

7. S-Adenosyl-L-Methionine:Malonyl-Coa O-Methyltransferase, EC 2.1.1.197
   S-Adenosyl-L-methionine + Malonyl-CoA ⇌ Malonyl-CoA methyl ester + S-Adenosyl-homocysteine  (cytosol)
   Genes: bis:DXK01_014820